A KEGG organism pathway
Organism: Methylocapsa polymorpha (Prokaryotes > Bacteria > Alphaproteobacteria > Methylocapsa)
Derived from the reference map by orthology, which does not show that the pathway is active here.

## Reaction sequence 1
Step 1: D-Fructose 6-phosphate => D-Glucosamine 6-phosphate. L-Glutamine + D-Fructose 6-phosphate <=> L-Glutamate + D-Glucosamine 6-phosphate (R00768, EC 2.6.1.16). Catalysed by glutamine---fructose-6-phosphate transaminase (isomerizing): glmS (RZS28_18055).
Step 2: D-Glucosamine 6-phosphate => alpha-D-Glucosamine 1-phosphate. alpha-D-Glucosamine 1-phosphate <=> D-Glucosamine 6-phosphate (R02060, EC 5.4.2.10). Catalysed by phosphoglucosamine mutase: glmM (RZS28_00710).
Step 3: alpha-D-Glucosamine 1-phosphate => N-Acetyl-alpha-D-glucosamine 1-phosphate. Acetyl-CoA + alpha-D-Glucosamine 1-phosphate <=> CoA + N-Acetyl-alpha-D-glucosamine 1-phosphate (R05332, EC 2.3.1.157). Catalysed by bifunctional UDP-N-acetylglucosamine pyrophosphorylase / glucosamine-1-phosphate N-acetyltransferase: glmU (RZS28_18060).
Step 4: N-Acetyl-alpha-D-glucosamine 1-phosphate => UDP-N-acetyl-alpha-D-glucosamine. UTP + N-Acetyl-alpha-D-glucosamine 1-phosphate <=> Diphosphate + UDP-N-acetyl-alpha-D-glucosamine (R00416, EC 2.7.7.23). Catalysed by bifunctional UDP-N-acetylglucosamine pyrophosphorylase / glucosamine-1-phosphate N-acetyltransferase: glmU.
Step 5: UDP-N-acetyl-alpha-D-glucosamine => UDP-N-acetyl-3-(1-carboxyvinyl)-D-glucosamine. Phosphoenolpyruvate + UDP-N-acetyl-alpha-D-glucosamine <=> UDP-N-acetyl-3-(1-carboxyvinyl)-D-glucosamine + Orthophosphate (R00660, EC 2.5.1.7). Catalysed by UDP-N-acetylglucosamine 1-carboxyvinyltransferase: murA (RZS28_03435).
Step 6: UDP-N-acetyl-3-(1-carboxyvinyl)-D-glucosamine => UDP-N-acetylmuramate. UDP-N-acetylmuramate + NAD+ <=> UDP-N-acetyl-3-(1-carboxyvinyl)-D-glucosamine + NADH + H+ (R03191, EC 1.3.1.98). Catalysed by UDP-N-acetylmuramate dehydrogenase: murB (RZS28_12130). Alternatively: UDP-N-acetylmuramate + NADP+ <=> UDP-N-acetyl-3-(1-carboxyvinyl)-D-glucosamine + NADPH + H+ (R03192, EC 1.3.1.98). Catalysed by UDP-N-acetylmuramate dehydrogenase: murB.

## Reaction sequence 2
Step 1: D-Glucose 1-phosphate => dTDP-glucose. dTTP + D-Glucose 1-phosphate <=> Diphosphate + dTDP-glucose (R02328, EC 2.7.7.24). Catalysed by glucose-1-phosphate thymidylyltransferase: rfbA (RZS28_04350).
Step 2: dTDP-glucose => dTDP-4-oxo-6-deoxy-D-glucose. dTDP-glucose <=> dTDP-4-oxo-6-deoxy-D-glucose + H2O (R06513, EC 4.2.1.46). Catalysed by dTDP-glucose 4,6-dehydratase: rfbB (RZS28_04360), RZS28_18435.
Step 3: dTDP-4-oxo-6-deoxy-D-glucose <=> dTDP-4-dehydro-beta-L-rhamnose (R06514, EC 5.1.3.13). Catalysed by dTDP-4-dehydrorhamnose 3,5-epimerase: rfbC (RZS28_04365), rfbC (RZS28_08280).
Step 4: dTDP-4-dehydro-beta-L-rhamnose => dTDP-L-rhamnose. dTDP-L-rhamnose + NADP+ <=> dTDP-4-dehydro-beta-L-rhamnose + NADPH + H+ (R02777, EC 1.1.1.133). Catalysed by dTDP-4-dehydrorhamnose reductase: rfbD (RZS28_04355).

## Reaction sequence 3
Step 1: alpha-D-Glucose => alpha-D-Glucose 6-phosphate. ATP + alpha-D-Glucose <=> ADP + alpha-D-Glucose 6-phosphate (R01786, EC 2.7.1.2). Catalysed by glucokinase: RZS28_15605.
Step 2: alpha-D-Glucose 6-phosphate => D-Glucose 1-phosphate. D-Glucose 1-phosphate <=> alpha-D-Glucose 6-phosphate (R00959, EC 5.4.2.2). Catalysed by phosphoglucomutase: RZS28_02110; phosphomannomutase / phosphoglucomutase: RZS28_09455.
Step 3: D-Glucose 1-phosphate => UDP-glucose. UTP + D-Glucose 1-phosphate <=> Diphosphate + UDP-glucose (R00289, EC 2.7.7.9). Catalysed by UTP--glucose-1-phosphate uridylyltransferase: galU (RZS28_06505).

## Reaction sequence 4
Step 1: D-Fructose 6-phosphate <=> D-Mannose 6-phosphate. D-Mannose 6-phosphate <=> D-Fructose 6-phosphate (R00772, EC 5.3.1.8). Catalysed by mannose-1-phosphate guanylyltransferase / mannose-6-phosphate isomerase: RZS28_13780.
Step 2: D-Mannose 6-phosphate <=> D-Mannose 1-phosphate (R01818, EC 5.4.2.8). Catalysed by phosphomannomutase / phosphoglucomutase: RZS28_09455.
Step 3: D-Mannose 1-phosphate => GDP-mannose. GTP + D-Mannose 1-phosphate <=> Diphosphate + GDP-mannose (R00885, EC 2.7.7.13). Catalysed by mannose-1-phosphate guanylyltransferase / mannose-6-phosphate isomerase: RZS28_13780.

## Reaction sequence 5
Step 1: GDP-mannose => GDP-4-dehydro-6-deoxy-D-mannose. GDP-mannose <=> GDP-4-dehydro-6-deoxy-D-mannose + H2O (R00888, EC 4.2.1.47). Catalysed by GDPmannose 4,6-dehydratase: gmd (RZS28_12800), gmd (RZS28_15415).
Step 2: GDP-4-dehydro-6-deoxy-D-mannose => GDP-L-fucose. GDP-L-fucose + NADP+ <=> GDP-4-dehydro-6-deoxy-D-mannose + NADPH + H+ (R05692, EC 1.1.1.271). Catalysed by GDP-L-fucose synthase: RZS28_12795.

## Reaction sequence 6
Step 1: UDP-glucose => UDP-glucuronate. UDP-glucose + H2O + 2 NAD+ <=> UDP-glucuronate + 2 NADH + 2 H+ (R00286, EC 1.1.1.22). Catalysed by UDPglucose 6-dehydrogenase: RZS28_05880.
Step 2: UDP-glucuronate <=> UDP-D-galacturonate (R01385, EC 5.1.3.6). Catalysed by UDP-glucuronate 4-epimerase: RZS28_01970.

## Reaction sequence 7 (genes listed for only part of it)
Step 1: Sedoheptulose 7-phosphate <=> D-glycero-beta-D-manno-Heptose 7-phosphate (R05645, EC 5.3.1.28). Catalysed by D-sedoheptulose 7-phosphate isomerase: RZS28_06260.
Step 2: D-glycero-beta-D-manno-Heptose 7-phosphate => D-glycero-beta-D-manno-Heptose 1,7-bisphosphate. ATP + D-glycero-beta-D-manno-Heptose 7-phosphate <=> ADP + D-glycero-beta-D-manno-Heptose 1,7-bisphosphate (R05646, EC 2.7.1.167). Catalysed by D-beta-D-heptose 7-phosphate kinase / D-beta-D-heptose 1-phosphate adenosyltransferase: rfaE1 (RZS28_17060).
Step 3: D-glycero-beta-D-manno-Heptose 1,7-bisphosphate => D-glycero-beta-D-manno-Heptose 1-phosphate. D-glycero-beta-D-manno-Heptose 1,7-bisphosphate + H2O <=> D-glycero-beta-D-manno-Heptose 1-phosphate + Orthophosphate (R05647, EC 3.1.3.82). Catalysed by D-glycero-D-manno-heptose 1,7-bisphosphate phosphatase: RZS28_15040.
Step 4: D-glycero-beta-D-manno-Heptose 1-phosphate => ADP-D-glycero-beta-D-manno-heptose. ATP + D-glycero-beta-D-manno-Heptose 1-phosphate <=> Diphosphate + ADP-D-glycero-beta-D-manno-heptose (R05644, EC 2.7.7.70). Catalysed by D-beta-D-heptose 7-phosphate kinase / D-beta-D-heptose 1-phosphate adenosyltransferase: rfaE1.
Step 5: ADP-D-glycero-beta-D-manno-heptose => ADP-L-glycero-beta-D-manno-heptose. Reaction R05176. No gene is listed for this step.

## Reaction sequence 8 (genes listed for only part of it)
Step 1: 1,6-Anhydro-N-acetyl-beta-muramate => N-Acetylmuramic acid 6-phosphate. ATP + 1,6-Anhydro-N-acetyl-beta-muramate + H2O <=> ADP + N-Acetylmuramic acid 6-phosphate (R12755, EC 2.7.1.170). Catalysed by anhydro-N-acetylmuramic acid kinase: RZS28_13700.
Step 2: N-Acetylmuramic acid 6-phosphate => N-Acetylmuramate. Reaction R11785. No gene is listed for this step.
Step 3: N-Acetylmuramate => N-Acetylmuramic acid alpha-1-phosphate. N-Acetylmuramate + ATP <=> N-Acetylmuramic acid alpha-1-phosphate + ADP (R11024, EC 2.7.1.221). Catalysed by N-acetylmuramate 1-kinase: tsaE (RZS28_17080).
Step 4: N-Acetylmuramic acid alpha-1-phosphate => UDP-N-acetylmuramate. N-Acetylmuramic acid alpha-1-phosphate + UTP <=> UDP-N-acetylmuramate + Diphosphate (R11025, EC 2.7.7.99). Catalysed by N-acetyl-alpha-D-muramate 1-phosphate uridylyltransferase: RZS28_17075.

## Reaction sequence 9 (genes listed for only part of it)
Step 1: Sedoheptulose 7-phosphate <=> D-glycero-alpha-D-manno-Heptose 7-phosphate (R09769, EC 5.3.1.28). Catalysed by D-sedoheptulose 7-phosphate isomerase: RZS28_06260.
Step 2: D-glycero-alpha-D-manno-Heptose 7-phosphate => D-glycero-alpha-D-manno-Heptose 1,7-bisphosphate. Reaction R09770. No gene is listed for this step.
Step 3: D-glycero-alpha-D-manno-Heptose 1,7-bisphosphate => D-glycero-alpha-D-manno-Heptose 1-phosphate. D-glycero-alpha-D-manno-Heptose 1,7-bisphosphate + H2O <=> D-glycero-alpha-D-manno-Heptose 1-phosphate + Orthophosphate (R09771, EC 3.1.3.83). Catalysed by D-glycero-D-manno-heptose 1,7-bisphosphate phosphatase: RZS28_15040.
Step 4: D-glycero-alpha-D-manno-Heptose 1-phosphate => GDP-D-glycero-alpha-D-manno-heptose. Reaction R09772. No gene is listed for this step.

## Further reactions
* D-Glucose 1-phosphate => CDP-glucose. CTP + D-Glucose 1-phosphate <=> Diphosphate + CDP-glucose (R00956, EC 2.7.7.33). Catalysed by glucose-1-phosphate cytidylyltransferase: RZS28_08270.
* 3-Deoxy-D-manno-octulosonate 8-phosphate => 3-Deoxy-D-manno-octulosonate. 3-Deoxy-D-manno-octulosonate 8-phosphate + H2O <=> 3-Deoxy-D-manno-octulosonate + Orthophosphate (R03350, EC 3.1.3.45). Catalysed by 3-deoxy-D-manno-octulosonate 8-phosphate phosphatase (KDO 8-P phosphatase): RZS28_17230.
* UDP-glucose <=> UDP-alpha-D-galactose (R00291, EC 5.1.3.2). Catalysed by UDP-glucose 4-epimerase: galE (RZS28_06510).
* D-Glucose 1-phosphate => ADP-glucose. ATP + D-Glucose 1-phosphate <=> Diphosphate + ADP-glucose (R00948, EC 2.7.7.27). Catalysed by glucose-1-phosphate adenylyltransferase: glgC (RZS28_02100).
* alpha-D-Glucose 6-phosphate <=> D-Fructose 6-phosphate (R13199, EC 5.3.1.9). Catalysed by glucose-6-phosphate isomerase: pgi (RZS28_07410).
* N-Acetyl-D-glucosamine => N-Acetyl-alpha-D-glucosamine 1-phosphate. N-Acetyl-D-glucosamine + ATP <=> N-Acetyl-alpha-D-glucosamine 1-phosphate + ADP (R08968, EC 2.7.1.162, 2.7.1.-). Catalysed by N-acetylmuramate 1-kinase: tsaE.
* D-Fructose => D-Fructose 6-phosphate. ATP + D-Fructose <=> ADP + D-Fructose 6-phosphate (R00760, EC 2.7.1.4). Catalysed by fructokinase: RZS28_02705.

The pathway described above: Biosynthesis of nucleotide sugars - Methylocapsa polymorpha
KEGG pathway mpol01250
Class: Pathway map

## Modules complete in this genome
* UDP-Glc biosynthesis, Glc => UDP-Glc (M00549)
* dTDP-L-Rha biosynthesis, Glc-1P => dTDP-L-Rha (M00793)
* UDP-GlcNAc biosynthesis, prokaryotes, Fru-6P => UDP-GlcNAc (M00909)
* UDP-MurNAc biosynthesis, Fru-6P => UDP-MurNAc (M00995)
* GDP-L-Fuc biosynthesis, GDP-Man => GDP-L-Fuc (M01016)
* UDP-GlcA/GalA biosynthesis, UDP-Glc => UDP-GlcA => UDP-GalA (M00999)
* GDP-Man biosynthesis, Fru-6P => GDP-Man (M01000)
